Cardiolipin Biosynthesis CL(14:1(11Z)/15:1(9Z)/15:1(11Z)/18:1(9Z)) (SMP0009027, PW009885)

Organism: Saccharomyces cerevisiae
Category: Metabolite Pathway / Metabolic

Summary
The biosynthesis of cardiolipin (CL) begins in the endoplasmic reticulum. Glycerone phosphate interacts with an NADPH resulting in the release of NADP and glycerol 3-phosphate. Glycerol 3-phosphate reacts with glycerol-3-phosphate O-acyltransferase resulting in the release of 1-acyl-sn-glycerol 3-phosphate (lysophosphatidic acid or LysoPA). The resulting compound reacts with an acyl-CoA via lysophosphatidate acyltransferase, resulting in the release of a phosphatidic acid (PA or 1,2-diacyl-sn-glycerol 3-phosphate). Phosphatidic acid is transported to the mitochondrial outer membrane. Once in, it gets transported into the mitochondrial inner membrane. The phosphatidic acid reacts with cytidine triphosphate through a phosphatidate cytidyltransferase resulting in the release of a CDP-diacylglycerol (CDP-DG). The resulting compound reacts with a glycerol 3-phosphate through a CDP-diacylglycerol-glycerol-3-phosphate 3-phosphatidyltransferase resulting in the release of cytidine monophosphate and phosphatidylglycerophosphate (PGP). PGP reacts with phosphatidylglycerophosphatase GEP4 resulting in the release of phosphatidylglycerol (PG). PG reacts with a CDP-DG through a cardiolipin synthase resulting in the release of CL and cytidine monophosphate. Cardiolipin remodelling begins with the removal of an acyl chain to form 1-monolysocardiolipin (1-MLCL) via the lipase Cld1p. This is followed by the enzyme Taz1p transferring an acyl chain from a phospholipid (e.g. phosphatidylcholine) to reform cardiolipin.

Steps
1. Hydrogen Ion + Glycerone phosphate + NADPH => NADP + Glycerol 3-phosphate
2. (2E)-Hexadecenoyl-CoA + Glycerol 3-phosphate => Coenzyme A + 1-palmitoylglycerol 3-phosphate; catalyst: Glycerol-3-phosphate O-acyltransferase (GPT2, SCT1)
3. Palmityl-CoA + 1-palmitoylglycerol 3-phosphate => Coenzyme A + PA(14:1(11Z)/15:1(9Z)); catalyst: oleoyl-CoA: lysophosphatidate acyltransferase (LOA1, ALE1, TGL4, SLC1, TGL5)
4. Transport: PA(14:1(11Z)/15:1(9Z)) [Mitochondrial Outer Membrane] => PA(14:1(11Z)/15:1(9Z)) [Inner Membrane]; transporter: Ups1/Mdm35p heterodimer (UPS1, MDM35)
5. Transport: PA(14:1(11Z)/15:1(9Z)) [Endoplasmic Reticulum] => PA(14:1(11Z)/15:1(9Z)) [Mitochondrial Outer Membrane]; transporter: ERMES COMPLEX (MMM1, MDM12, MDM10, MDM34)
6. PA(14:1(11Z)/15:1(9Z)) + Cytidine triphosphate + Hydrogen Ion => CDP-DG(14:1(11Z)/15:1(9Z)) + Pyrophosphate; catalyst: Phosphatidate cytidylyltransferase (CDS1, TAM41); EC 2.7.7.41
7. CDP-DG(14:1(11Z)/15:1(9Z)) + Glycerol 3-phosphate => Cytidine monophosphate + PGP(16:0/16:0) + Hydrogen Ion; catalyst: CDP-diacylglycerol--glycerol-3-phosphate 3-phosphatidyltransferase (PGS1); EC 2.7.8.5
8. Water + PGP(16:0/16:0) => PG(16:0/16:0) + Phosphate; catalyst: Phosphatidylglycerophosphatase GEP4, mitochondrial (GEP4); EC 3.1.3.27
9. PG(16:0/16:0) + CDP-DG(15:1(11Z)/18:1(9Z)) => Cytidine monophosphate + CL(14:1(11Z)/15:1(9Z)/15:1(11Z)/18:1(9Z)) + Hydrogen Ion; catalyst: Cardiolipin synthase (CMP-forming) (CRD1); EC 2.7.8.41
10. CL(14:1(11Z)/15:1(9Z)/15:1(11Z)/18:1(9Z)) => CL(14:1(11Z)/15:1(9Z)/15:1(11Z)/18:1(9Z)) (the change is not specified)
11. CL(14:1(11Z)/15:1(9Z)/15:1(11Z)/18:1(9Z)) => 1-MLCL(0:0/16:0/16:0/16:0); catalyst: lipase Cldp1 (CENPK1137D_3078)
12. 1-MLCL(0:0/16:0/16:0/16:0) => 2-MLCL(16:0/16:0/16:0/0:0)
13. 2-MLCL(16:0/16:0/16:0/0:0) => 2-MLCL(16:0/16:0/16:0/0:0) (the change is not specified)
14. 2-MLCL(16:0/16:0/16:0/0:0) => CL(14:1(11Z)/15:1(9Z)/15:1(11Z)/18:1(9Z)); catalyst: transacylase Taz1p (CENPK1137D_1833)

Proteins
Glycerol-3-phosphate O-acyltransferase 2 (GPT2, P36148); Glycerol-3-phosphate O-acyltransferase 1 (SCT1, P32784); acyl-CoA:lyso-phospholipid acyltransferase (ALE1, Q08548); Probable 1-acyl-sn-glycerol-3-phosphate acyltransferase (SLC1, P33333); Lipase 4 (TGL4, P36165); Lysophosphatidic acid:oleoyl-CoA acyltransferase 1 (LOA1, Q06508); Lipase 5 (TGL5, Q12043); CDP-diacylglycerol--glycerol-3-phosphate 3-phosphatidyltransferase (PGS1, P25578); Phosphatidate cytidylyltransferase, mitochondrial (TAM41, P53230); Phosphatidylglycerophosphatase GEP4, mitochondrial (GEP4, P38812); Protein UPS1, mitochondrial (UPS1, Q05776); Mitochondrial distribution and morphology protein 34 (MDM34, P53083); Phosphatidate cytidylyltransferase (CDS1, P38221); Mitochondrial distribution and morphology protein 35 (MDM35, O60200); Maintenance of mitochondrial morphology protein 1 (MMM1, P41800); Mitochondrial distribution and morphology protein 10 (MDM10, P18409); Mitochondrial distribution and morphology protein 12 (MDM12, Q92328); Cardiolipin synthase (CMP-forming) (CRD1, Q07560); lipase Cldp1 (CENPK1137D_3078, N1P9W4); transacylase Taz1p (CENPK1137D_1833, N1NWI7)

Metabolites
(2E)-Hexadecenoyl-CoA; 1-MLCL(0:0/16:0/16:0/16:0); 1-palmitoylglycerol 3-phosphate; 2-MLCL(16:0/16:0/16:0/0:0); CDP-DG(14:1(11Z)/15:1(9Z)); CDP-DG(15:1(11Z)/18:1(9Z)); CL(14:1(11Z)/15:1(9Z)/15:1(11Z)/18:1(9Z)); Coenzyme A; Cytidine monophosphate; Cytidine triphosphate; Glycerol 3-phosphate; Glycerone phosphate; Hydrogen Ion; NADP; NADPH; PA(14:1(11Z)/15:1(9Z)); PG(16:0/16:0); PGP(16:0/16:0); Palmityl-CoA; Phosphate; Pyrophosphate; Water

References
PMID 8196651, PMID 7961476, PMID 15210723, PMID 7476212, PMID 8789261, PMID 9169874, PMID 11544256, PMID 8196765, PMID 24374639, PMID 7608137, PMID 1332308, PMID 8972579, PMID 8203164